Cysteine and methionine metabolism - Legionella pneumophila subsp. pneumophila ATCC 43290 (serogroup 12)
KEGG pathway lpe00270
Organism: Legionella pneumophila subsp. pneumophila ATCC 43290 (serogroup 12) (Prokaryotes > Bacteria > other Gammaproteobacteria > Legionella)
Genes are placed on KEGG's reference pathway by orthology. The organism may not use every step.
Class: Metabolism > Amino acid metabolism

[Methionine degradation (module M00035, partly present)]
1. L-Methionine => S-Adenosyl-L-methionine. Orthophosphate + Diphosphate + S-Adenosyl-L-methionine <=> ATP + L-Methionine + H2O (R00177, EC 2.5.1.6). Catalysed by S-adenosylmethionine synthetase: metK (lp12_1963).
2. S-Adenosyl-L-methionine => S-Adenosyl-L-homocysteine. S-Adenosyl-L-methionine + DNA cytosine <=> S-Adenosyl-L-homocysteine + 5-Methylcytosine in DNA (R04858, EC 2.1.1.37). Catalysed by DNA (cytosine-5)-methyltransferase 1: lp12_1037.
3. S-Adenosyl-L-homocysteine => L-Homocysteine. S-Adenosyl-L-homocysteine + H2O <=> Adenosine + L-Homocysteine (R00192, EC 3.13.2.1). Catalysed by adenosylhomocysteinase: lp12_1962, lp12_2164.
4. L-Serine + L-Homocysteine => L-Cystathionine. Reaction R01290. No gene is listed for this step.

[Further reactions]
- 5'-Methylthioadenosine => S-Methyl-5-thio-D-ribose 1-phosphate. 5'-Methylthioadenosine + Orthophosphate <=> Adenine + S-Methyl-5-thio-D-ribose 1-phosphate (R01402, EC 2.4.2.28). Catalysed by purine-nucleoside/S-methyl-5'-thioadenosine phosphorylase / adenosine deaminase: lp12_1270.
- L-Aspartate => 4-Phospho-L-aspartate. ATP + L-Aspartate <=> ADP + 4-Phospho-L-aspartate (R00480, EC 2.7.2.4). Catalysed by bifunctional diaminopimelate decarboxylase / aspartate kinase: lp12_1750.
- 4-Phospho-L-aspartate => L-Aspartate 4-semialdehyde. L-Aspartate 4-semialdehyde + Orthophosphate + NADP+ <=> 4-Phospho-L-aspartate + NADPH + H+ (R02291, EC 1.2.1.11). Catalysed by aspartate-semialdehyde dehydrogenase: lp12_2294.
- L-Cystathionine => L-Homocysteine. L-Cystathionine + H2O <=> L-Homocysteine + Ammonia + Pyruvate (R01286, EC 4.4.1.13). Catalysed by cysteine-S-conjugate beta-lyase: lp12_0911.
- O-Acetyl-L-serine + Hydrogen sulfide => L-Cysteine. O-Acetyl-L-serine + Hydrogen sulfide <=> L-Cysteine + Acetate (R00897, EC 2.5.1.47). Catalysed by cysteine synthase: lp12_2943.
- (S)-2-Aminobutanoate => gamma-L-Glutamyl-L-2-aminobutyrate. ATP + L-Glutamate + (S)-2-Aminobutanoate <=> ADP + Orthophosphate + gamma-L-Glutamyl-L-2-aminobutyrate (R10993, EC 6.3.2.2). Catalysed by glutamate---cysteine ligase: lp12_1786.
- gamma-L-Glutamyl-L-2-aminobutyrate => Ophthalmate. ATP + gamma-L-Glutamyl-L-2-aminobutyrate + Glycine <=> ADP + Orthophosphate + Ophthalmate (R10994, EC 6.3.2.3). Catalysed by glutathione synthase: lp12_1785.
- L-Cysteine <=> Pyruvate. L-Cysteine + H2O <=> Hydrogen sulfide + Pyruvate + Ammonia (R00782, EC 4.4.1.13). Catalysed by cysteine-S-conjugate beta-lyase: lp12_0911.
- 3-Sulfino-L-alanine => 3-Sulfinylpyruvate. 3-Sulfino-L-alanine + 2-Oxoglutarate <=> 3-Sulfinylpyruvate + L-Glutamate (R02619, EC 2.6.1.1). Catalysed by aspartate aminotransferase: lp12_0071, lp12_2525.
- L-Cysteine <=> Mercaptopyruvate. L-Cysteine + 2-Oxoglutarate <=> Mercaptopyruvate + Glutamate (R00896, EC 2.6.1.1). Catalysed by aspartate aminotransferase: lp12_0071, lp12_2525.
- L-Cysteate <=> 3-Sulfopyruvate. L-Cysteate + 2-Oxoglutarate <=> 3-Sulfopyruvate + L-Glutamate (R02433, EC 2.6.1.1). Catalysed by aspartate aminotransferase: lp12_0071, lp12_2525.
- L-Cystine => Thiocysteine. L-Cystine + H2O <=> Pyruvate + Ammonia + Thiocysteine (R02408, EC 4.4.1.13). Catalysed by cysteine-S-conjugate beta-lyase: lp12_0911.
- L-Serine => Dehydroalanine. L-Serine <=> Dehydroalanine + H2O (R00590, EC 4.3.1.17). Catalysed by L-serine dehydratase: lp12_0811.
- O-Phospho-L-serine <=> 3-Phosphonooxypyruvate. O-Phospho-L-serine + 2-Oxoglutarate <=> 3-Phosphonooxypyruvate + L-Glutamate (R04173, EC 2.6.1.52). Catalysed by phosphoserine aminotransferase: lp12_1356.
- O-Phospho-L-serine => L-Cysteine. O-Phospho-L-serine + Hydrogen sulfide <=> L-Cysteine + Orthophosphate (R07274, EC 2.5.1.47). Catalysed by cysteine synthase: lp12_2943.
- 1-Aminocyclopropane-1-carboxylate => 2-Oxobutanoate. 1-Aminocyclopropane-1-carboxylate + H2O <=> 2-Oxobutanoate + Ammonia (R00997, EC 3.5.99.7). Catalysed by 1-aminocyclopropane-1-carboxylate deaminase: lp12_1305.
- (2R)-3-Sulfolactate <=> 3-Sulfopyruvate. (2R)-3-Sulfolactate + NAD+ <=> 3-Sulfopyruvate + NADH + H+ (R07136, EC 1.1.1.37). Catalysed by malate dehydrogenase: lp12_2345.
